Fatty Acid Degradation in an organism or community that the file does not name
Subsystem of 1496.3138.PATRIC.KEGGprot.bhi (csbl/cdifficile_diet_interactions), a genome-scale metabolic model of an organism or community that the file does not name. It holds 8 reactions and 17 genes.
The model file names no subsystems; reactions are grouped by the subsystem or pathway that their identifiers have in BiGG, VMH, KEGG or MetaCyc, so a group may be only a fragment of its pathway.
The model names genes by KEGG entries, such as pfu:PF0075. These are probably homologs, not this organism's own genes.

- 1-Alcohol + NAD <-> NADH + H+ + RCHO in the cytosol. primary_alcohol:NAD+ oxidoreductase (EC 1.1.1.1, 1.1.1.71), encoded by pfu:PF0075 or cdf:CD630_03340 or pdc:CDIF630_03250 or pdc:CDIF630_03291 or toc:Toce_0214.
- RCHO + H2O + NAD <-> Fatty acid + NADH + 2 H+ in the cytosol. Aldehyde:NAD+ oxidoreductase (EC 1.2.1.3, 1.2.1.5), encoded by cdc:CD196_2070.
- 2 Acetyl-CoA <-> Acetoacetyl-CoA + CoA in the cytosol. Acetyl-Coa C-Acyltransferase, Putative / 3-Ketoacyl-Coa Thiolase, Putative (EC 2.3.1.9), encoded by cdf:CD630_26760 or cdf:CD630_29700 or cdf:CD630_10590.
- FAD + Butyryl-CoA <-> Crotonyl-CoA + FADH2 in the cytosol. Butanoyl-CoA:oxygen 2-oxidoreductase (EC 1.3.3.6, 1.3.8.1, 1.3.99.-), encoded by cdf:CD630_10540 or fnu:FN1424 or acac:EYQ97_00785 or psyt:DSAG12_01122 or nth:Nther_1881 or ctc:CTC_01387.
- H2O + Crotonyl-CoA <-> (S)-3-Hydroxybutyryl-CoA in the cytosol. Probable Enoyl-Coa Hydratase/Isomerase (EC 4.2.1.-, 4.2.1.17, 4.2.1.55), encoded by pdc:CDIF630_00919 or cdc:CD196_0934.
- (2E)-Dodecenoyl-CoA + FADH2 -> Lauroyl-CoA + FAD in the cytosol. Lauroyl-CoA:(acceptor) 2,3-oxidoreductase (EC 1.3.3.6, 1.3.99.-, 1.3.99.13), encoded by psyt:DSAG12_01122.
- (2E)-Octenoyl-CoA + FADH2 -> Octanoyl-CoA + FAD in the cytosol. Octanoyl-CoA:oxygen 2-oxidoreductase (EC 1.3.3.6, 1.3.99.-, 1.3.99.13), encoded by psyt:DSAG12_01122.
- (2E)-Decenoyl-CoA + FADH2 -> Decanoyl-CoA + FAD in the cytosol. Decanoyl-CoA:(acceptor) 2,3-oxidoreductase (EC 1.3.3.6, 1.3.99.-, 1.3.99.13), encoded by psyt:DSAG12_01122.

Genes: cdc:CD196_2070, pfu:PF0075, cdf:CD630_03340, pdc:CDIF630_03250, pdc:CDIF630_03291, toc:Toce_0214, cdf:CD630_26760, cdf:CD630_29700, cdf:CD630_10590, cdf:CD630_10540, fnu:FN1424, acac:EYQ97_00785, psyt:DSAG12_01122, nth:Nther_1881, ctc:CTC_01387, pdc:CDIF630_00919, cdc:CD196_0934